modelSCE_Inulinase (edkerk/pcSecYeastSpecies): Reactions with no subsystem (part 11 of 128)
Organism: Saccharomyces cerevisiae S288C
21267 reactions and 874 genes.

- YDR481C_M9_misf_G3 → YDR481C_M9_misf_G4 in the endoplasmic reticulum. YDR481C M9 GPImisfoldII, no gene assigned.
- YDR481C_M9_misf_G4 → YDR481C_M9_misf_G5 in the endoplasmic reticulum. YDR481C_M9_Survaliancecplx formation of misfoled protein_Yos9p_Hrd3p_Hrd1p_Usa1p_Der1p, no gene assigned.
- YDR481C_M9_misf → YDR481C_M9_misf2 in the endoplasmic reticulum. YDR481C M9 cycle accumulation, no gene assigned.
- 140 H2O + 140 ATP + YDR481C_M9_misf2 → 140 H+ + 140 phosphate + 140 ADP + YDR481C_M9_misfolding_acc in the endoplasmic reticulum. YDR481C M9 cycle accumulation sec acc kar2p complex, no gene assigned.
- Glucose(3)Mannose(9)GlucoseNAc(2)-PP-dolichol + YDR483W → dolichyl phosphate + YDR483W_G3M9 in the endoplasmic reticulum. YDR483W_ERNG_NG_OSTC_complex ER N-glycosylation, no gene assigned.
- H2O + YDR483W_G3M9 → D-glucose + YDR483W_G2M9 in the endoplasmic reticulum. YDR483W_ERNG_FLI_NG_Cwh41p_complex ER Glycan trimming I, no gene assigned.
- H2O + YDR483W_G2M9 → D-glucose + YDR483W_G1M9 in the endoplasmic reticulum. YDR483W_ERNG_FLII_NG_Rot2p_complex ER Glycan trimming II, no gene assigned.
- H2O + YDR483W_G1M9 → D-glucose + YDR483W_M9 in the endoplasmic reticulum. YDR483W_ERNG_FLIII_NG_Rot2p_complex ER Glycan trimming III, no gene assigned.
- H2O + YDR483W_M9 → D-mannose + YDR483W_M8 in the endoplasmic reticulum. YDR483W_ERNG_FLIV_NG_Mns1p_complex ER demanosylation I, no gene assigned.
- H2O + GTP + YDR483W_M8 → H+ + phosphate + GDP + YDR483W_M8_COP_coated in the endoplasmic reticulum. YDR483W_M8_COPII_TransM_ERGL1B_sec_Sec12p_Sar1p_Sec23p_Sec24p_Bet1p_Bos1p_complex Pre budding complex forming for soluble proteins, no gene assigned.
- 11 H2O + 11 ATP + YDR483W_M9 → 11 H+ + 11 phosphate + 11 ADP + YDR483W_M9_misf in the endoplasmic reticulum. YDR483W M9 ERAD misfold sec Kar2p complex, no gene assigned.
- YDR483W_M9_misf → YDR483W_M9_misf_G1 in the endoplasmic reticulum. YDR483W M9 ERAD2B, no gene assigned.
- H2O + YDR483W_M9_misf_G1 → D-mannose + YDR483W_M9_misf_G2 in the endoplasmic reticulum. YDR483W_M9_ER demanosylation_s_ERAD3A_sec_Mns1p_complex, no gene assigned.
- H2O + YDR483W_M9_misf_G2 → D-mannose + YDR483W_M9_misf_G3 in the endoplasmic reticulum. YDR483W_M9_ERNG_FL_NG_Htm1p_Pdi1P complex ER demanosylation, no gene assigned.
- YDR483W_M9_misf_G3 → YDR483W_M9_misf_G4 in the endoplasmic reticulum. YDR483W M9 GPImisfoldII, no gene assigned.
- YDR483W_M9_misf_G4 → YDR483W_M9_misf_G5 in the endoplasmic reticulum. YDR483W_M9_Survaliancecplx formation of misfoled protein_Yos9p_Hrd3p_Hrd1p_Usa1p_Der1p, no gene assigned.
- YDR483W_M9_misf → YDR483W_M9_misf2 in the endoplasmic reticulum. YDR483W M9 cycle accumulation, no gene assigned.
- 110 H2O + 110 ATP + YDR483W_M9_misf2 → 110 H+ + 110 phosphate + 110 ADP + YDR483W_M9_misfolding_acc in the endoplasmic reticulum. YDR483W M9 cycle accumulation sec acc kar2p complex, no gene assigned.
- Glucose(3)Mannose(9)GlucoseNAc(2)-PP-dolichol + YDR497C → dolichyl phosphate + YDR497C_G3M9 in the endoplasmic reticulum. YDR497C_ERNG_NG_OSTC_complex ER N-glycosylation, no gene assigned.
- H2O + YDR497C_G3M9 → D-glucose + YDR497C_G2M9 in the endoplasmic reticulum. YDR497C_ERNG_FLI_NG_Cwh41p_complex ER Glycan trimming I, no gene assigned.
- H2O + YDR497C_G2M9 → D-glucose + YDR497C_G1M9 in the endoplasmic reticulum. YDR497C_ERNG_FLII_NG_Rot2p_complex ER Glycan trimming II, no gene assigned.
- H2O + YDR497C_G1M9 → D-glucose + YDR497C_M9 in the endoplasmic reticulum. YDR497C_ERNG_FLIII_NG_Rot2p_complex ER Glycan trimming III, no gene assigned.
- H2O + YDR497C_M9 → D-mannose + YDR497C_M8 in the endoplasmic reticulum. YDR497C_ERNG_FLIV_NG_Mns1p_complex ER demanosylation I, no gene assigned.
- H2O + GTP + YDR497C_M8 → H+ + phosphate + GDP + YDR497C_M8_COP_coated in the endoplasmic reticulum. YDR497C_M8_COPII_TransM_ERGL1B_sec_Sec12p_Sar1p_Sec23p_Sec24p_Bet1p_Bos1p_complex Pre budding complex forming for soluble proteins, no gene assigned.
- 15 H2O + 15 ATP + YDR497C_M9 → 15 H+ + 15 phosphate + 15 ADP + YDR497C_M9_misf in the endoplasmic reticulum. YDR497C M9 ERAD misfold sec Kar2p complex, no gene assigned.
- YDR497C_M9_misf → YDR497C_M9_misf_G1 in the endoplasmic reticulum. YDR497C M9 ERAD2B, no gene assigned.
- H2O + YDR497C_M9_misf_G1 → D-mannose + YDR497C_M9_misf_G2 in the endoplasmic reticulum. YDR497C_M9_ER demanosylation_s_ERAD3A_sec_Mns1p_complex, no gene assigned.
- H2O + YDR497C_M9_misf_G2 → D-mannose + YDR497C_M9_misf_G3 in the endoplasmic reticulum. YDR497C_M9_ERNG_FL_NG_Htm1p_Pdi1P complex ER demanosylation, no gene assigned.
- YDR497C_M9_misf_G3 → YDR497C_M9_misf_G4 in the endoplasmic reticulum. YDR497C M9 GPImisfoldII, no gene assigned.
- YDR497C_M9_misf_G4 → YDR497C_M9_misf_G5 in the endoplasmic reticulum. YDR497C_M9_Survaliancecplx formation of misfoled protein_Yos9p_Hrd3p_Hrd1p_Usa1p_Der1p, no gene assigned.
- YDR497C_M9_misf → YDR497C_M9_misf2 in the endoplasmic reticulum. YDR497C M9 cycle accumulation, no gene assigned.
- 150 H2O + 150 ATP + YDR497C_M9_misf2 → 150 H+ + 150 phosphate + 150 ADP + YDR497C_M9_misfolding_acc in the endoplasmic reticulum. YDR497C M9 cycle accumulation sec acc kar2p complex, no gene assigned.
- 2 Glucose(3)Mannose(9)GlucoseNAc(2)-PP-dolichol + YDR536W → 2 dolichyl phosphate + YDR536W_G3M9 in the endoplasmic reticulum. YDR536W_ERNG_NG_OSTC_complex ER N-glycosylation, no gene assigned.
- 2 H2O + YDR536W_G3M9 → 2 D-glucose + YDR536W_G2M9 in the endoplasmic reticulum. YDR536W_ERNG_FLI_NG_Cwh41p_complex ER Glycan trimming I, no gene assigned.
- 2 H2O + YDR536W_G2M9 → 2 D-glucose + YDR536W_G1M9 in the endoplasmic reticulum. YDR536W_ERNG_FLII_NG_Rot2p_complex ER Glycan trimming II, no gene assigned.
- 2 H2O + YDR536W_G1M9 → 2 D-glucose + YDR536W_M9 in the endoplasmic reticulum. YDR536W_ERNG_FLIII_NG_Rot2p_complex ER Glycan trimming III, no gene assigned.
- 2 H2O + YDR536W_M9 → 2 D-mannose + YDR536W_M8 in the endoplasmic reticulum. YDR536W_ERNG_FLIV_NG_Mns1p_complex ER demanosylation I, no gene assigned.
- H2O + GTP + YDR536W_M8 → H+ + phosphate + GDP + YDR536W_M8_COP_coated in the endoplasmic reticulum. YDR536W_M8_COPII_TransM_ERGL1B_sec_Sec12p_Sar1p_Sec23p_Sec24p_Bet1p_Bos1p_complex Pre budding complex forming for soluble proteins, no gene assigned.
- 14 H2O + 14 ATP + YDR536W_M9 → 14 H+ + 14 phosphate + 14 ADP + YDR536W_M9_misf in the endoplasmic reticulum. YDR536W M9 ERAD misfold sec Kar2p complex, no gene assigned.
- YDR536W_M9_misf → YDR536W_M9_misf_G1 in the endoplasmic reticulum. YDR536W M9 ERAD2B, no gene assigned.
- 2 H2O + YDR536W_M9_misf_G1 → 2 D-mannose + YDR536W_M9_misf_G2 in the endoplasmic reticulum. YDR536W_M9_ER demanosylation_s_ERAD3A_sec_Mns1p_complex, no gene assigned.
- 2 H2O + YDR536W_M9_misf_G2 → 2 D-mannose + YDR536W_M9_misf_G3 in the endoplasmic reticulum. YDR536W_M9_ERNG_FL_NG_Htm1p_Pdi1P complex ER demanosylation, no gene assigned.
- YDR536W_M9_misf_G3 → YDR536W_M9_misf_G4 in the endoplasmic reticulum. YDR536W M9 GPImisfoldII, no gene assigned.
- YDR536W_M9_misf_G4 → YDR536W_M9_misf_G5 in the endoplasmic reticulum. YDR536W_M9_Survaliancecplx formation of misfoled protein_Yos9p_Hrd3p_Hrd1p_Usa1p_Der1p, no gene assigned.
- YDR536W_M9_misf → YDR536W_M9_misf2 in the endoplasmic reticulum. YDR536W M9 cycle accumulation, no gene assigned.
- 140 H2O + 140 ATP + YDR536W_M9_misf2 → 140 H+ + 140 phosphate + 140 ADP + YDR536W_M9_misfolding_acc in the endoplasmic reticulum. YDR536W M9 cycle accumulation sec acc kar2p complex, no gene assigned.
- 3 Glucose(3)Mannose(9)GlucoseNAc(2)-PP-dolichol + YEL042W → 3 dolichyl phosphate + YEL042W_G3M9 in the endoplasmic reticulum. YEL042W_ERNG_NG_OSTC_complex ER N-glycosylation, no gene assigned.
- 3 H2O + YEL042W_G3M9 → 3 D-glucose + YEL042W_G2M9 in the endoplasmic reticulum. YEL042W_ERNG_FLI_NG_Cwh41p_complex ER Glycan trimming I, no gene assigned.
- 3 H2O + YEL042W_G2M9 → 3 D-glucose + YEL042W_G1M9 in the endoplasmic reticulum. YEL042W_ERNG_FLII_NG_Rot2p_complex ER Glycan trimming II, no gene assigned.
- 3 H2O + YEL042W_G1M9 → 3 D-glucose + YEL042W_M9 in the endoplasmic reticulum. YEL042W_ERNG_FLIII_NG_Rot2p_complex ER Glycan trimming III, no gene assigned.
- 3 H2O + YEL042W_M9 → 3 D-mannose + YEL042W_M8 in the endoplasmic reticulum. YEL042W_ERNG_FLIV_NG_Mns1p_complex ER demanosylation I, no gene assigned.
- H2O + GTP + YEL042W_M8 → H+ + phosphate + GDP + YEL042W_M8_COP_coated in the endoplasmic reticulum. YEL042W_M8_COPII_TransM_ERGL1B_sec_Sec12p_Sar1p_Sec23p_Sec24p_Bet1p_Bos1p_complex Pre budding complex forming for soluble proteins, no gene assigned.
- 13 H2O + 13 ATP + YEL042W_M9 → 13 H+ + 13 phosphate + 13 ADP + YEL042W_M9_misf in the endoplasmic reticulum. YEL042W M9 ERAD misfold sec Kar2p complex, no gene assigned.
- YEL042W_M9_misf → YEL042W_M9_misf_G1 in the endoplasmic reticulum. YEL042W M9 ERAD2B, no gene assigned.
- 3 H2O + YEL042W_M9_misf_G1 → 3 D-mannose + YEL042W_M9_misf_G2 in the endoplasmic reticulum. YEL042W_M9_ER demanosylation_s_ERAD3A_sec_Mns1p_complex, no gene assigned.
- 3 H2O + YEL042W_M9_misf_G2 → 3 D-mannose + YEL042W_M9_misf_G3 in the endoplasmic reticulum. YEL042W_M9_ERNG_FL_NG_Htm1p_Pdi1P complex ER demanosylation, no gene assigned.
- YEL042W_M9_misf_G3 → YEL042W_M9_misf_G4 in the endoplasmic reticulum. YEL042W M9 GPImisfoldII, no gene assigned.
- YEL042W_M9_misf_G4 → YEL042W_M9_misf_G5 in the endoplasmic reticulum. YEL042W_M9_Survaliancecplx formation of misfoled protein_Yos9p_Hrd3p_Hrd1p_Usa1p_Der1p, no gene assigned.
- YEL042W_M9_misf → YEL042W_M9_misf2 in the endoplasmic reticulum. YEL042W M9 cycle accumulation, no gene assigned.
- 130 H2O + 130 ATP + YEL042W_M9_misf2 → 130 H+ + 130 phosphate + 130 ADP + YEL042W_M9_misfolding_acc in the endoplasmic reticulum. YEL042W M9 cycle accumulation sec acc kar2p complex, no gene assigned.
- Glucose(3)Mannose(9)GlucoseNAc(2)-PP-dolichol + YFL011W → dolichyl phosphate + YFL011W_G3M9 in the endoplasmic reticulum. YFL011W_ERNG_NG_OSTC_complex ER N-glycosylation, no gene assigned.
- H2O + YFL011W_G3M9 → D-glucose + YFL011W_G2M9 in the endoplasmic reticulum. YFL011W_ERNG_FLI_NG_Cwh41p_complex ER Glycan trimming I, no gene assigned.
- H2O + YFL011W_G2M9 → D-glucose + YFL011W_G1M9 in the endoplasmic reticulum. YFL011W_ERNG_FLII_NG_Rot2p_complex ER Glycan trimming II, no gene assigned.
- H2O + YFL011W_G1M9 → D-glucose + YFL011W_M9 in the endoplasmic reticulum. YFL011W_ERNG_FLIII_NG_Rot2p_complex ER Glycan trimming III, no gene assigned.
- H2O + YFL011W_M9 → D-mannose + YFL011W_M8 in the endoplasmic reticulum. YFL011W_ERNG_FLIV_NG_Mns1p_complex ER demanosylation I, no gene assigned.
- H2O + GTP + YFL011W_M8 → H+ + phosphate + GDP + YFL011W_M8_COP_coated in the endoplasmic reticulum. YFL011W_M8_COPII_TransM_ERGL1B_sec_Sec12p_Sar1p_Sec23p_Sec24p_Bet1p_Bos1p_complex Pre budding complex forming for soluble proteins, no gene assigned.
- 14 H2O + 14 ATP + YFL011W_M9 → 14 H+ + 14 phosphate + 14 ADP + YFL011W_M9_misf in the endoplasmic reticulum. YFL011W M9 ERAD misfold sec Kar2p complex, no gene assigned.
- YFL011W_M9_misf → YFL011W_M9_misf_G1 in the endoplasmic reticulum. YFL011W M9 ERAD2B, no gene assigned.
- H2O + YFL011W_M9_misf_G1 → D-mannose + YFL011W_M9_misf_G2 in the endoplasmic reticulum. YFL011W_M9_ER demanosylation_s_ERAD3A_sec_Mns1p_complex, no gene assigned.
- H2O + YFL011W_M9_misf_G2 → D-mannose + YFL011W_M9_misf_G3 in the endoplasmic reticulum. YFL011W_M9_ERNG_FL_NG_Htm1p_Pdi1P complex ER demanosylation, no gene assigned.
- YFL011W_M9_misf_G3 → YFL011W_M9_misf_G4 in the endoplasmic reticulum. YFL011W M9 GPImisfoldII, no gene assigned.
- YFL011W_M9_misf_G4 → YFL011W_M9_misf_G5 in the endoplasmic reticulum. YFL011W_M9_Survaliancecplx formation of misfoled protein_Yos9p_Hrd3p_Hrd1p_Usa1p_Der1p, no gene assigned.
- YFL011W_M9_misf → YFL011W_M9_misf2 in the endoplasmic reticulum. YFL011W M9 cycle accumulation, no gene assigned.
- 140 H2O + 140 ATP + YFL011W_M9_misf2 → 140 H+ + 140 phosphate + 140 ADP + YFL011W_M9_misfolding_acc in the endoplasmic reticulum. YFL011W M9 cycle accumulation sec acc kar2p complex, no gene assigned.
- 3 Glucose(3)Mannose(9)GlucoseNAc(2)-PP-dolichol + YGL022W → 3 dolichyl phosphate + YGL022W_G3M9 in the endoplasmic reticulum. YGL022W_ERNG_NG_OSTC_complex ER N-glycosylation, no gene assigned.
- 3 H2O + YGL022W_G3M9 → 3 D-glucose + YGL022W_G2M9 in the endoplasmic reticulum. YGL022W_ERNG_FLI_NG_Cwh41p_complex ER Glycan trimming I, no gene assigned.
- 3 H2O + YGL022W_G2M9 → 3 D-glucose + YGL022W_G1M9 in the endoplasmic reticulum. YGL022W_ERNG_FLII_NG_Rot2p_complex ER Glycan trimming II, no gene assigned.
- 3 H2O + YGL022W_G1M9 → 3 D-glucose + YGL022W_M9 in the endoplasmic reticulum. YGL022W_ERNG_FLIII_NG_Rot2p_complex ER Glycan trimming III, no gene assigned.
- 3 H2O + YGL022W_M9 → 3 D-mannose + YGL022W_M8 in the endoplasmic reticulum. YGL022W_ERNG_FLIV_NG_Mns1p_complex ER demanosylation I, no gene assigned.
- H2O + GTP + YGL022W_M8 → H+ + phosphate + GDP + YGL022W_M8_COP_coated in the endoplasmic reticulum. YGL022W_M8_COPII_TransM_ERGL1B_sec_Sec12p_Sar1p_Sec23p_Sec24p_Bet1p_Bos1p_complex Pre budding complex forming for soluble proteins, no gene assigned.
- 18 H2O + 18 ATP + YGL022W_M9 → 18 H+ + 18 phosphate + 18 ADP + YGL022W_M9_misf in the endoplasmic reticulum. YGL022W M9 ERAD misfold sec Kar2p complex, no gene assigned.
- YGL022W_M9_misf → YGL022W_M9_misf_G1 in the endoplasmic reticulum. YGL022W M9 ERAD2B, no gene assigned.
- 3 H2O + YGL022W_M9_misf_G1 → 3 D-mannose + YGL022W_M9_misf_G2 in the endoplasmic reticulum. YGL022W_M9_ER demanosylation_s_ERAD3A_sec_Mns1p_complex, no gene assigned.
- 3 H2O + YGL022W_M9_misf_G2 → 3 D-mannose + YGL022W_M9_misf_G3 in the endoplasmic reticulum. YGL022W_M9_ERNG_FL_NG_Htm1p_Pdi1P complex ER demanosylation, no gene assigned.
- YGL022W_M9_misf_G3 → YGL022W_M9_misf_G4 in the endoplasmic reticulum. YGL022W M9 GPImisfoldII, no gene assigned.
- YGL022W_M9_misf_G4 → YGL022W_M9_misf_G5 in the endoplasmic reticulum. YGL022W M9 sec Cue1p Ubc6p Ubc7p Hrd1p Hrd3p Der1p complex, no gene assigned.
- YGL022W_M9_misf_G4 → YGL022W_M9_misf_G5 in the endoplasmic reticulum. YGL022W M9 ERADM2 sec Cue1p Ubc6p Ubc7p Doa10p complex, no gene assigned.
- YGL022W_M9_misf → YGL022W_M9_misf2 in the endoplasmic reticulum. YGL022W M9 cycle accumulation, no gene assigned.
- 180 H2O + 180 ATP + YGL022W_M9_misf2 → 180 H+ + 180 phosphate + 180 ADP + YGL022W_M9_misfolding_acc in the endoplasmic reticulum. YGL022W M9 cycle accumulation sec acc kar2p complex, no gene assigned.
- 4 Glucose(3)Mannose(9)GlucoseNAc(2)-PP-dolichol + YGL027C → 4 dolichyl phosphate + YGL027C_G3M9 in the endoplasmic reticulum. YGL027C_ERNG_NG_OSTC_complex ER N-glycosylation, no gene assigned.
- 4 H2O + YGL027C_G3M9 → 4 D-glucose + YGL027C_G2M9 in the endoplasmic reticulum. YGL027C_ERNG_FLI_NG_Cwh41p_complex ER Glycan trimming I, no gene assigned.
- 4 H2O + YGL027C_G2M9 → 4 D-glucose + YGL027C_G1M9 in the endoplasmic reticulum. YGL027C_ERNG_FLII_NG_Rot2p_complex ER Glycan trimming II, no gene assigned.
- 4 H2O + YGL027C_G1M9 → 4 D-glucose + YGL027C_M9 in the endoplasmic reticulum. YGL027C_ERNG_FLIII_NG_Rot2p_complex ER Glycan trimming III, no gene assigned.
- 4 H2O + YGL027C_M9 → 4 D-mannose + YGL027C_M8 in the endoplasmic reticulum. YGL027C_ERNG_FLIV_NG_Mns1p_complex ER demanosylation I, no gene assigned.
- H2O + GTP + YGL027C_M8 → H+ + phosphate + GDP + YGL027C_M8_COP_coated in the endoplasmic reticulum. YGL027C_M8_COPII_TransM_ERGL1B_sec_Sec12p_Sar1p_Sec23p_Sec24p_Bet1p_Bos1p_complex Pre budding complex forming for soluble proteins, no gene assigned.
- 21 H2O + 21 ATP + YGL027C_M9 → 21 H+ + 21 phosphate + 21 ADP + YGL027C_M9_misf in the endoplasmic reticulum. YGL027C M9 ERAD misfold sec Kar2p complex, no gene assigned.
- YGL027C_M9_misf → YGL027C_M9_misf_G1 in the endoplasmic reticulum. YGL027C M9 ERAD2B, no gene assigned.
- 4 H2O + YGL027C_M9_misf_G1 → 4 D-mannose + YGL027C_M9_misf_G2 in the endoplasmic reticulum. YGL027C_M9_ER demanosylation_s_ERAD3A_sec_Mns1p_complex, no gene assigned.
- 4 H2O + YGL027C_M9_misf_G2 → 4 D-mannose + YGL027C_M9_misf_G3 in the endoplasmic reticulum. YGL027C_M9_ERNG_FL_NG_Htm1p_Pdi1P complex ER demanosylation, no gene assigned.
- YGL027C_M9_misf_G3 → YGL027C_M9_misf_G4 in the endoplasmic reticulum. YGL027C M9 GPImisfoldII, no gene assigned.
- YGL027C_M9_misf_G4 → YGL027C_M9_misf_G5 in the endoplasmic reticulum. YGL027C M9 sec Cue1p Ubc6p Ubc7p Hrd1p Hrd3p Der1p complex, no gene assigned.
- YGL027C_M9_misf_G4 → YGL027C_M9_misf_G5 in the endoplasmic reticulum. YGL027C M9 ERADM2 sec Cue1p Ubc6p Ubc7p Doa10p complex, no gene assigned.
- YGL027C_M9_misf → YGL027C_M9_misf2 in the endoplasmic reticulum. YGL027C M9 cycle accumulation, no gene assigned.
- 210 H2O + 210 ATP + YGL027C_M9_misf2 → 210 H+ + 210 phosphate + 210 ADP + YGL027C_M9_misfolding_acc in the endoplasmic reticulum. YGL027C M9 cycle accumulation sec acc kar2p complex, no gene assigned.
- 4 Glucose(3)Mannose(9)GlucoseNAc(2)-PP-dolichol + YGL038C → 4 dolichyl phosphate + YGL038C_G3M9 in the endoplasmic reticulum. YGL038C_ERNG_NG_OSTC_complex ER N-glycosylation, no gene assigned.
- 4 H2O + YGL038C_G3M9 → 4 D-glucose + YGL038C_G2M9 in the endoplasmic reticulum. YGL038C_ERNG_FLI_NG_Cwh41p_complex ER Glycan trimming I, no gene assigned.
- 4 H2O + YGL038C_G2M9 → 4 D-glucose + YGL038C_G1M9 in the endoplasmic reticulum. YGL038C_ERNG_FLII_NG_Rot2p_complex ER Glycan trimming II, no gene assigned.
- 4 H2O + YGL038C_G1M9 → 4 D-glucose + YGL038C_M9 in the endoplasmic reticulum. YGL038C_ERNG_FLIII_NG_Rot2p_complex ER Glycan trimming III, no gene assigned.
- 4 H2O + YGL038C_M9 → 4 D-mannose + YGL038C_M8 in the endoplasmic reticulum. YGL038C_ERNG_FLIV_NG_Mns1p_complex ER demanosylation I, no gene assigned.
- H2O + GTP + YGL038C_M8 → H+ + phosphate + GDP + YGL038C_M8_COP_coated in the endoplasmic reticulum. YGL038C_M8_COPII_TransM_ERGL1B_sec_Sec12p_Sar1p_Sec23p_Sec24p_Bet1p_Bos1p_complex Pre budding complex forming for soluble proteins, no gene assigned.
- 12 H2O + 12 ATP + YGL038C_M9 → 12 H+ + 12 phosphate + 12 ADP + YGL038C_M9_misf in the endoplasmic reticulum. YGL038C M9 ERAD misfold sec Kar2p complex, no gene assigned.
- YGL038C_M9_misf → YGL038C_M9_misf_G1 in the endoplasmic reticulum. YGL038C M9 ERAD2B, no gene assigned.
- 4 H2O + YGL038C_M9_misf_G1 → 4 D-mannose + YGL038C_M9_misf_G2 in the endoplasmic reticulum. YGL038C_M9_ER demanosylation_s_ERAD3A_sec_Mns1p_complex, no gene assigned.
- 4 H2O + YGL038C_M9_misf_G2 → 4 D-mannose + YGL038C_M9_misf_G3 in the endoplasmic reticulum. YGL038C_M9_ERNG_FL_NG_Htm1p_Pdi1P complex ER demanosylation, no gene assigned.
- YGL038C_M9_misf_G3 → YGL038C_M9_misf_G4 in the endoplasmic reticulum. YGL038C M9 GPImisfoldII, no gene assigned.
- YGL038C_M9_misf_G4 → YGL038C_M9_misf_G5 in the endoplasmic reticulum. YGL038C M9 sec Cue1p Ubc6p Ubc7p Hrd1p Hrd3p Der1p complex, no gene assigned.
- YGL038C_M9_misf_G4 → YGL038C_M9_misf_G5 in the endoplasmic reticulum. YGL038C M9 ERADM2 sec Cue1p Ubc6p Ubc7p Doa10p complex, no gene assigned.
- YGL038C_M9_misf → YGL038C_M9_misf2 in the endoplasmic reticulum. YGL038C M9 cycle accumulation, no gene assigned.
- 120 H2O + 120 ATP + YGL038C_M9_misf2 → 120 H+ + 120 phosphate + 120 ADP + YGL038C_M9_misfolding_acc in the endoplasmic reticulum. YGL038C M9 cycle accumulation sec acc kar2p complex, no gene assigned.
- 4 Glucose(3)Mannose(9)GlucoseNAc(2)-PP-dolichol + YGL065C → 4 dolichyl phosphate + YGL065C_G3M9 in the endoplasmic reticulum. YGL065C_ERNG_NG_OSTC_complex ER N-glycosylation, no gene assigned.
- 4 H2O + YGL065C_G3M9 → 4 D-glucose + YGL065C_G2M9 in the endoplasmic reticulum. YGL065C_ERNG_FLI_NG_Cwh41p_complex ER Glycan trimming I, no gene assigned.
- 4 H2O + YGL065C_G2M9 → 4 D-glucose + YGL065C_G1M9 in the endoplasmic reticulum. YGL065C_ERNG_FLII_NG_Rot2p_complex ER Glycan trimming II, no gene assigned.
- 4 H2O + YGL065C_G1M9 → 4 D-glucose + YGL065C_M9 in the endoplasmic reticulum. YGL065C_ERNG_FLIII_NG_Rot2p_complex ER Glycan trimming III, no gene assigned.
- 4 H2O + YGL065C_M9 → 4 D-mannose + YGL065C_M8 in the endoplasmic reticulum. YGL065C_ERNG_FLIV_NG_Mns1p_complex ER demanosylation I, no gene assigned.
- H2O + GTP + YGL065C_M8 → H+ + phosphate + GDP + YGL065C_M8_COP_coated in the endoplasmic reticulum. YGL065C_M8_COPII_TransM_ERGL1B_sec_Sec12p_Sar1p_Sec23p_Sec24p_Bet1p_Bos1p_complex Pre budding complex forming for soluble proteins, no gene assigned.
- 13 H2O + 13 ATP + YGL065C_M9 → 13 H+ + 13 phosphate + 13 ADP + YGL065C_M9_misf in the endoplasmic reticulum. YGL065C M9 ERAD misfold sec Kar2p complex, no gene assigned.
- YGL065C_M9_misf → YGL065C_M9_misf_G1 in the endoplasmic reticulum. YGL065C M9 ERAD2B, no gene assigned.
- 4 H2O + YGL065C_M9_misf_G1 → 4 D-mannose + YGL065C_M9_misf_G2 in the endoplasmic reticulum. YGL065C_M9_ER demanosylation_s_ERAD3A_sec_Mns1p_complex, no gene assigned.
- 4 H2O + YGL065C_M9_misf_G2 → 4 D-mannose + YGL065C_M9_misf_G3 in the endoplasmic reticulum. YGL065C_M9_ERNG_FL_NG_Htm1p_Pdi1P complex ER demanosylation, no gene assigned.
- YGL065C_M9_misf_G3 → YGL065C_M9_misf_G4 in the endoplasmic reticulum. YGL065C M9 GPImisfoldII, no gene assigned.
- YGL065C_M9_misf_G4 → YGL065C_M9_misf_G5 in the endoplasmic reticulum. YGL065C M9 sec Cue1p Ubc6p Ubc7p Hrd1p Hrd3p Der1p complex, no gene assigned.
- YGL065C_M9_misf_G4 → YGL065C_M9_misf_G5 in the endoplasmic reticulum. YGL065C M9 ERADM2 sec Cue1p Ubc6p Ubc7p Doa10p complex, no gene assigned.
- YGL065C_M9_misf → YGL065C_M9_misf2 in the endoplasmic reticulum. YGL065C M9 cycle accumulation, no gene assigned.
- 130 H2O + 130 ATP + YGL065C_M9_misf2 → 130 H+ + 130 phosphate + 130 ADP + YGL065C_M9_misfolding_acc in the endoplasmic reticulum. YGL065C M9 cycle accumulation sec acc kar2p complex, no gene assigned.
- 4 Glucose(3)Mannose(9)GlucoseNAc(2)-PP-dolichol + YGL077C → 4 dolichyl phosphate + YGL077C_G3M9 in the endoplasmic reticulum. YGL077C_ERNG_NG_OSTC_complex ER N-glycosylation, no gene assigned.
- 4 H2O + YGL077C_G3M9 → 4 D-glucose + YGL077C_G2M9 in the endoplasmic reticulum. YGL077C_ERNG_FLI_NG_Cwh41p_complex ER Glycan trimming I, no gene assigned.
- 4 H2O + YGL077C_G2M9 → 4 D-glucose + YGL077C_G1M9 in the endoplasmic reticulum. YGL077C_ERNG_FLII_NG_Rot2p_complex ER Glycan trimming II, no gene assigned.
- 4 H2O + YGL077C_G1M9 → 4 D-glucose + YGL077C_M9 in the endoplasmic reticulum. YGL077C_ERNG_FLIII_NG_Rot2p_complex ER Glycan trimming III, no gene assigned.
- 4 H2O + YGL077C_M9 → 4 D-mannose + YGL077C_M8 in the endoplasmic reticulum. YGL077C_ERNG_FLIV_NG_Mns1p_complex ER demanosylation I, no gene assigned.
- H2O + GTP + YGL077C_M8 → H+ + phosphate + GDP + YGL077C_M8_COP_coated in the endoplasmic reticulum. YGL077C_M8_COPII_TransM_ERGL1B_sec_Sec12p_Sar1p_Sec23p_Sec24p_Bet1p_Bos1p_complex Pre budding complex forming for soluble proteins, no gene assigned.
- 14 H2O + 14 ATP + YGL077C_M9 → 14 H+ + 14 phosphate + 14 ADP + YGL077C_M9_misf in the endoplasmic reticulum. YGL077C M9 ERAD misfold sec Kar2p complex, no gene assigned.
- YGL077C_M9_misf → YGL077C_M9_misf_G1 in the endoplasmic reticulum. YGL077C M9 ERAD2B, no gene assigned.
- 4 H2O + YGL077C_M9_misf_G1 → 4 D-mannose + YGL077C_M9_misf_G2 in the endoplasmic reticulum. YGL077C_M9_ER demanosylation_s_ERAD3A_sec_Mns1p_complex, no gene assigned.
- 4 H2O + YGL077C_M9_misf_G2 → 4 D-mannose + YGL077C_M9_misf_G3 in the endoplasmic reticulum. YGL077C_M9_ERNG_FL_NG_Htm1p_Pdi1P complex ER demanosylation, no gene assigned.
- YGL077C_M9_misf_G3 → YGL077C_M9_misf_G4 in the endoplasmic reticulum. YGL077C M9 GPImisfoldII, no gene assigned.
- YGL077C_M9_misf_G4 → YGL077C_M9_misf_G5 in the endoplasmic reticulum. YGL077C_M9_Survaliancecplx formation of misfoled protein_Yos9p_Hrd3p_Hrd1p_Usa1p_Der1p, no gene assigned.
- YGL077C_M9_misf → YGL077C_M9_misf2 in the endoplasmic reticulum. YGL077C M9 cycle accumulation, no gene assigned.
- 140 H2O + 140 ATP + YGL077C_M9_misf2 → 140 H+ + 140 phosphate + 140 ADP + YGL077C_M9_misfolding_acc in the endoplasmic reticulum. YGL077C M9 cycle accumulation sec acc kar2p complex, no gene assigned.
- 4 Glucose(3)Mannose(9)GlucoseNAc(2)-PP-dolichol + YGL225W → 4 dolichyl phosphate + YGL225W_G3M9 in the endoplasmic reticulum. YGL225W_ERNG_NG_OSTC_complex ER N-glycosylation, no gene assigned.
- 4 H2O + YGL225W_G3M9 → 4 D-glucose + YGL225W_G2M9 in the endoplasmic reticulum. YGL225W_ERNG_FLI_NG_Cwh41p_complex ER Glycan trimming I, no gene assigned.
- 4 H2O + YGL225W_G2M9 → 4 D-glucose + YGL225W_G1M9 in the endoplasmic reticulum. YGL225W_ERNG_FLII_NG_Rot2p_complex ER Glycan trimming II, no gene assigned.
- 4 H2O + YGL225W_G1M9 → 4 D-glucose + YGL225W_M9 in the endoplasmic reticulum. YGL225W_ERNG_FLIII_NG_Rot2p_complex ER Glycan trimming III, no gene assigned.
- 4 H2O + YGL225W_M9 → 4 D-mannose + YGL225W_M8 in the endoplasmic reticulum. YGL225W_ERNG_FLIV_NG_Mns1p_complex ER demanosylation I, no gene assigned.
- H2O + GTP + YGL225W_M8 → H+ + phosphate + GDP + YGL225W_M8_COP_coated in the endoplasmic reticulum. YGL225W_M8_COPII_TransM_ERGL1B_sec_Sec12p_Sar1p_Sec23p_Sec24p_Bet1p_Bos1p_complex Pre budding complex forming for soluble proteins, no gene assigned.
- 8 H2O + 8 ATP + YGL225W_M9 → 8 H+ + 8 phosphate + 8 ADP + YGL225W_M9_misf in the endoplasmic reticulum. YGL225W M9 ERAD misfold sec Kar2p complex, no gene assigned.
- YGL225W_M9_misf → YGL225W_M9_misf_G1 in the endoplasmic reticulum. YGL225W M9 ERAD2B, no gene assigned.
- 4 H2O + YGL225W_M9_misf_G1 → 4 D-mannose + YGL225W_M9_misf_G2 in the endoplasmic reticulum. YGL225W_M9_ER demanosylation_s_ERAD3A_sec_Mns1p_complex, no gene assigned.
- 4 H2O + YGL225W_M9_misf_G2 → 4 D-mannose + YGL225W_M9_misf_G3 in the endoplasmic reticulum. YGL225W_M9_ERNG_FL_NG_Htm1p_Pdi1P complex ER demanosylation, no gene assigned.
- YGL225W_M9_misf_G3 → YGL225W_M9_misf_G4 in the endoplasmic reticulum. YGL225W M9 GPImisfoldII, no gene assigned.
- YGL225W_M9_misf_G4 → YGL225W_M9_misf_G5 in the endoplasmic reticulum. YGL225W_M9_Survaliancecplx formation of misfoled protein_Yos9p_Hrd3p_Hrd1p_Usa1p_Der1p, no gene assigned.
- YGL225W_M9_misf → YGL225W_M9_misf2 in the endoplasmic reticulum. YGL225W M9 cycle accumulation, no gene assigned.
- 80 H2O + 80 ATP + YGL225W_M9_misf2 → 80 H+ + 80 phosphate + 80 ADP + YGL225W_M9_misfolding_acc in the endoplasmic reticulum. YGL225W M9 cycle accumulation sec acc kar2p complex, no gene assigned.
- 6 Glucose(3)Mannose(9)GlucoseNAc(2)-PP-dolichol + YGR143W → 6 dolichyl phosphate + YGR143W_G3M9 in the endoplasmic reticulum. YGR143W_ERNG_NG_OSTC_complex ER N-glycosylation, no gene assigned.
- 6 H2O + YGR143W_G3M9 → 6 D-glucose + YGR143W_G2M9 in the endoplasmic reticulum. YGR143W_ERNG_FLI_NG_Cwh41p_complex ER Glycan trimming I, no gene assigned.
- 6 H2O + YGR143W_G2M9 → 6 D-glucose + YGR143W_G1M9 in the endoplasmic reticulum. YGR143W_ERNG_FLII_NG_Rot2p_complex ER Glycan trimming II, no gene assigned.
- 6 H2O + YGR143W_G1M9 → 6 D-glucose + YGR143W_M9 in the endoplasmic reticulum. YGR143W_ERNG_FLIII_NG_Rot2p_complex ER Glycan trimming III, no gene assigned.
- 6 H2O + YGR143W_M9 → 6 D-mannose + YGR143W_M8 in the endoplasmic reticulum. YGR143W_ERNG_FLIV_NG_Mns1p_complex ER demanosylation I, no gene assigned.
- H2O + GTP + YGR143W_M8 → H+ + phosphate + GDP + YGR143W_M8_COP_coated in the endoplasmic reticulum. YGR143W_M8_COPII_TransM_ERGL1B_sec_Sec12p_Sar1p_Sec23p_Sec24p_Bet1p_Bos1p_complex Pre budding complex forming for soluble proteins, no gene assigned.
- 19 H2O + 19 ATP + YGR143W_M9 → 19 H+ + 19 phosphate + 19 ADP + YGR143W_M9_misf in the endoplasmic reticulum. YGR143W M9 ERAD misfold sec Kar2p complex, no gene assigned.
- YGR143W_M9_misf → YGR143W_M9_misf_G1 in the endoplasmic reticulum. YGR143W M9 ERAD2B, no gene assigned.
- 6 H2O + YGR143W_M9_misf_G1 → 6 D-mannose + YGR143W_M9_misf_G2 in the endoplasmic reticulum. YGR143W_M9_ER demanosylation_s_ERAD3A_sec_Mns1p_complex, no gene assigned.
- 6 H2O + YGR143W_M9_misf_G2 → 6 D-mannose + YGR143W_M9_misf_G3 in the endoplasmic reticulum. YGR143W_M9_ERNG_FL_NG_Htm1p_Pdi1P complex ER demanosylation, no gene assigned.
- YGR143W_M9_misf_G3 → YGR143W_M9_misf_G4 in the endoplasmic reticulum. YGR143W M9 GPImisfoldII, no gene assigned.
- YGR143W_M9_misf_G4 → YGR143W_M9_misf_G5 in the endoplasmic reticulum. YGR143W_M9_Survaliancecplx formation of misfoled protein_Yos9p_Hrd3p_Hrd1p_Usa1p_Der1p, no gene assigned.
- YGR143W_M9_misf → YGR143W_M9_misf2 in the endoplasmic reticulum. YGR143W M9 cycle accumulation, no gene assigned.
- 190 H2O + 190 ATP + YGR143W_M9_misf2 → 190 H+ + 190 phosphate + 190 ADP + YGR143W_M9_misfolding_acc in the endoplasmic reticulum. YGR143W M9 cycle accumulation sec acc kar2p complex, no gene assigned.
- 3 Glucose(3)Mannose(9)GlucoseNAc(2)-PP-dolichol + YGR227W → 3 dolichyl phosphate + YGR227W_G3M9 in the endoplasmic reticulum. YGR227W_ERNG_NG_OSTC_complex ER N-glycosylation, no gene assigned.
- 3 H2O + YGR227W_G3M9 → 3 D-glucose + YGR227W_G2M9 in the endoplasmic reticulum. YGR227W_ERNG_FLI_NG_Cwh41p_complex ER Glycan trimming I, no gene assigned.
- 3 H2O + YGR227W_G2M9 → 3 D-glucose + YGR227W_G1M9 in the endoplasmic reticulum. YGR227W_ERNG_FLII_NG_Rot2p_complex ER Glycan trimming II, no gene assigned.
- 3 H2O + YGR227W_G1M9 → 3 D-glucose + YGR227W_M9 in the endoplasmic reticulum. YGR227W_ERNG_FLIII_NG_Rot2p_complex ER Glycan trimming III, no gene assigned.
- 3 H2O + YGR227W_M9 → 3 D-mannose + YGR227W_M8 in the endoplasmic reticulum. YGR227W_ERNG_FLIV_NG_Mns1p_complex ER demanosylation I, no gene assigned.
- H2O + GTP + YGR227W_M8 → H+ + phosphate + GDP + YGR227W_M8_COP_coated in the endoplasmic reticulum. YGR227W_M8_COPII_TransM_ERGL1B_sec_Sec12p_Sar1p_Sec23p_Sec24p_Bet1p_Bos1p_complex Pre budding complex forming for soluble proteins, no gene assigned.
- 13 H2O + 13 ATP + YGR227W_M9 → 13 H+ + 13 phosphate + 13 ADP + YGR227W_M9_misf in the endoplasmic reticulum. YGR227W M9 ERAD misfold sec Kar2p complex, no gene assigned.
- YGR227W_M9_misf → YGR227W_M9_misf_G1 in the endoplasmic reticulum. YGR227W M9 ERAD2B, no gene assigned.
- 3 H2O + YGR227W_M9_misf_G1 → 3 D-mannose + YGR227W_M9_misf_G2 in the endoplasmic reticulum. YGR227W_M9_ER demanosylation_s_ERAD3A_sec_Mns1p_complex, no gene assigned.
- 3 H2O + YGR227W_M9_misf_G2 → 3 D-mannose + YGR227W_M9_misf_G3 in the endoplasmic reticulum. YGR227W_M9_ERNG_FL_NG_Htm1p_Pdi1P complex ER demanosylation, no gene assigned.
- YGR227W_M9_misf_G3 → YGR227W_M9_misf_G4 in the endoplasmic reticulum. YGR227W M9 GPImisfoldII, no gene assigned.
- YGR227W_M9_misf_G4 → YGR227W_M9_misf_G5 in the endoplasmic reticulum. YGR227W M9 sec Cue1p Ubc6p Ubc7p Hrd1p Hrd3p Der1p complex, no gene assigned.
- YGR227W_M9_misf_G4 → YGR227W_M9_misf_G5 in the endoplasmic reticulum. YGR227W M9 ERADM2 sec Cue1p Ubc6p Ubc7p Doa10p complex, no gene assigned.
- YGR227W_M9_misf → YGR227W_M9_misf2 in the endoplasmic reticulum. YGR227W M9 cycle accumulation, no gene assigned.
- 130 H2O + 130 ATP + YGR227W_M9_misf2 → 130 H+ + 130 phosphate + 130 ADP + YGR227W_M9_misfolding_acc in the endoplasmic reticulum. YGR227W M9 cycle accumulation sec acc kar2p complex, no gene assigned.
- 2 Glucose(3)Mannose(9)GlucoseNAc(2)-PP-dolichol + YGR282C → 2 dolichyl phosphate + YGR282C_G3M9 in the endoplasmic reticulum. YGR282C_ERNG_NG_OSTC_complex ER N-glycosylation, no gene assigned.
- 2 H2O + YGR282C_G3M9 → 2 D-glucose + YGR282C_G2M9 in the endoplasmic reticulum. YGR282C_ERNG_FLI_NG_Cwh41p_complex ER Glycan trimming I, no gene assigned.
- 2 H2O + YGR282C_G2M9 → 2 D-glucose + YGR282C_G1M9 in the endoplasmic reticulum. YGR282C_ERNG_FLII_NG_Rot2p_complex ER Glycan trimming II, no gene assigned.
- 2 H2O + YGR282C_G1M9 → 2 D-glucose + YGR282C_M9 in the endoplasmic reticulum. YGR282C_ERNG_FLIII_NG_Rot2p_complex ER Glycan trimming III, no gene assigned.
- 2 H2O + YGR282C_M9 → 2 D-mannose + YGR282C_M8 in the endoplasmic reticulum. YGR282C_ERNG_FLIV_NG_Mns1p_complex ER demanosylation I, no gene assigned.
- H2O + GTP + YGR282C_M8 → H+ + phosphate + GDP + YGR282C_M8_COP_coated in the endoplasmic reticulum. YGR282C_M8_s_COPII_normal_ERGL1A_sec_Sec12p_Sar1p_Sec23p_Sec24p_Erv29p_Bet1p_Bos1p_complex Pre budding complex forming for soluble proteins, no gene assigned.
- 8 H2O + 8 ATP + YGR282C_M9 → 8 H+ + 8 phosphate + 8 ADP + YGR282C_M9_misf in the endoplasmic reticulum. YGR282C M9 ERAD misfold sec Kar2p complex, no gene assigned.
- YGR282C_M9_misf → YGR282C_M9_misf_G1 in the endoplasmic reticulum. YGR282C M9 ERAD2B, no gene assigned.
- 2 H2O + YGR282C_M9_misf_G1 → 2 D-mannose + YGR282C_M9_misf_G2 in the endoplasmic reticulum. YGR282C_M9_ER demanosylation_s_ERAD3A_sec_Mns1p_complex, no gene assigned.
- 2 H2O + YGR282C_M9_misf_G2 → 2 D-mannose + YGR282C_M9_misf_G3 in the endoplasmic reticulum. YGR282C_M9_ERNG_FL_NG_Htm1p_Pdi1P complex ER demanosylation, no gene assigned.
- YGR282C_M9_misf_G3 → YGR282C_M9_misf_G4 in the endoplasmic reticulum. YGR282C M9 GPImisfoldII, no gene assigned.
- YGR282C_M9_misf_G4 → YGR282C_M9_misf_G5 in the endoplasmic reticulum. YGR282C_M9_Survaliancecplx formation of misfoled protein_Yos9p_Hrd3p_Hrd1p_Usa1p_Der1p, no gene assigned.
- YGR282C_M9_misf → YGR282C_M9_misf2 in the endoplasmic reticulum. YGR282C M9 cycle accumulation, no gene assigned.
- 80 H2O + 80 ATP + YGR282C_M9_misf2 → 80 H+ + 80 phosphate + 80 ADP + YGR282C_M9_misfolding_acc in the endoplasmic reticulum. YGR282C M9 cycle accumulation sec acc kar2p complex, no gene assigned.
- Glucose(3)Mannose(9)GlucoseNAc(2)-PP-dolichol + YGR289C → dolichyl phosphate + YGR289C_G3M9 in the endoplasmic reticulum. YGR289C_ERNG_NG_OSTC_complex ER N-glycosylation, no gene assigned.
- H2O + YGR289C_G3M9 → D-glucose + YGR289C_G2M9 in the endoplasmic reticulum. YGR289C_ERNG_FLI_NG_Cwh41p_complex ER Glycan trimming I, no gene assigned.
- H2O + YGR289C_G2M9 → D-glucose + YGR289C_G1M9 in the endoplasmic reticulum. YGR289C_ERNG_FLII_NG_Rot2p_complex ER Glycan trimming II, no gene assigned.
- H2O + YGR289C_G1M9 → D-glucose + YGR289C_M9 in the endoplasmic reticulum. YGR289C_ERNG_FLIII_NG_Rot2p_complex ER Glycan trimming III, no gene assigned.
- H2O + YGR289C_M9 → D-mannose + YGR289C_M8 in the endoplasmic reticulum. YGR289C_ERNG_FLIV_NG_Mns1p_complex ER demanosylation I, no gene assigned.
- H2O + GTP + YGR289C_M8 → H+ + phosphate + GDP + YGR289C_M8_COP_coated in the endoplasmic reticulum. YGR289C_M8_COPII_TransM_ERGL1B_sec_Sec12p_Sar1p_Sec23p_Sec24p_Bet1p_Bos1p_complex Pre budding complex forming for soluble proteins, no gene assigned.
- 15 H2O + 15 ATP + YGR289C_M9 → 15 H+ + 15 phosphate + 15 ADP + YGR289C_M9_misf in the endoplasmic reticulum. YGR289C M9 ERAD misfold sec Kar2p complex, no gene assigned.
- YGR289C_M9_misf → YGR289C_M9_misf_G1 in the endoplasmic reticulum. YGR289C M9 ERAD2B, no gene assigned.
- H2O + YGR289C_M9_misf_G1 → D-mannose + YGR289C_M9_misf_G2 in the endoplasmic reticulum. YGR289C_M9_ER demanosylation_s_ERAD3A_sec_Mns1p_complex, no gene assigned.
- H2O + YGR289C_M9_misf_G2 → D-mannose + YGR289C_M9_misf_G3 in the endoplasmic reticulum. YGR289C_M9_ERNG_FL_NG_Htm1p_Pdi1P complex ER demanosylation, no gene assigned.
- YGR289C_M9_misf_G3 → YGR289C_M9_misf_G4 in the endoplasmic reticulum. YGR289C M9 GPImisfoldII, no gene assigned.
- YGR289C_M9_misf_G4 → YGR289C_M9_misf_G5 in the endoplasmic reticulum. YGR289C_M9_Survaliancecplx formation of misfoled protein_Yos9p_Hrd3p_Hrd1p_Usa1p_Der1p, no gene assigned.
- YGR289C_M9_misf → YGR289C_M9_misf2 in the endoplasmic reticulum. YGR289C M9 cycle accumulation, no gene assigned.
- 150 H2O + 150 ATP + YGR289C_M9_misf2 → 150 H+ + 150 phosphate + 150 ADP + YGR289C_M9_misfolding_acc in the endoplasmic reticulum. YGR289C M9 cycle accumulation sec acc kar2p complex, no gene assigned.
- Glucose(3)Mannose(9)GlucoseNAc(2)-PP-dolichol + YHL003C → dolichyl phosphate + YHL003C_G3M9 in the endoplasmic reticulum. YHL003C_ERNG_NG_OSTC_complex ER N-glycosylation, no gene assigned.
- H2O + YHL003C_G3M9 → D-glucose + YHL003C_G2M9 in the endoplasmic reticulum. YHL003C_ERNG_FLI_NG_Cwh41p_complex ER Glycan trimming I, no gene assigned.
- H2O + YHL003C_G2M9 → D-glucose + YHL003C_G1M9 in the endoplasmic reticulum. YHL003C_ERNG_FLII_NG_Rot2p_complex ER Glycan trimming II, no gene assigned.
- H2O + YHL003C_G1M9 → D-glucose + YHL003C_M9 in the endoplasmic reticulum. YHL003C_ERNG_FLIII_NG_Rot2p_complex ER Glycan trimming III, no gene assigned.
- H2O + YHL003C_M9 → D-mannose + YHL003C_M8 in the endoplasmic reticulum. YHL003C_ERNG_FLIV_NG_Mns1p_complex ER demanosylation I, no gene assigned.
- H2O + GTP + YHL003C_M8 → H+ + phosphate + GDP + YHL003C_M8_COP_coated in the endoplasmic reticulum. YHL003C_M8_COPII_TransM_ERGL1B_sec_Sec12p_Sar1p_Sec23p_Sec24p_Bet1p_Bos1p_complex Pre budding complex forming for soluble proteins, no gene assigned.
- 10 H2O + 10 ATP + YHL003C_M9 → 10 H+ + 10 phosphate + 10 ADP + YHL003C_M9_misf in the endoplasmic reticulum. YHL003C M9 ERAD misfold sec Kar2p complex, no gene assigned.
- YHL003C_M9_misf → YHL003C_M9_misf_G1 in the endoplasmic reticulum. YHL003C M9 ERAD2B, no gene assigned.
- H2O + YHL003C_M9_misf_G1 → D-mannose + YHL003C_M9_misf_G2 in the endoplasmic reticulum. YHL003C_M9_ER demanosylation_s_ERAD3A_sec_Mns1p_complex, no gene assigned.
- H2O + YHL003C_M9_misf_G2 → D-mannose + YHL003C_M9_misf_G3 in the endoplasmic reticulum. YHL003C_M9_ERNG_FL_NG_Htm1p_Pdi1P complex ER demanosylation, no gene assigned.
- YHL003C_M9_misf_G3 → YHL003C_M9_misf_G4 in the endoplasmic reticulum. YHL003C M9 GPImisfoldII, no gene assigned.
- YHL003C_M9_misf_G4 → YHL003C_M9_misf_G5 in the endoplasmic reticulum. YHL003C M9 sec Cue1p Ubc6p Ubc7p Hrd1p Hrd3p Der1p complex, no gene assigned.
- YHL003C_M9_misf_G4 → YHL003C_M9_misf_G5 in the endoplasmic reticulum. YHL003C M9 ERADM2 sec Cue1p Ubc6p Ubc7p Doa10p complex, no gene assigned.
- YHL003C_M9_misf → YHL003C_M9_misf2 in the endoplasmic reticulum. YHL003C M9 cycle accumulation, no gene assigned.